Lactobacillus plantarum strain RI-146 (Tjmoutinho/Lactobacillus), a genome-scale metabolic model of Lactiplantibacillus plantarum: subsystems with one or two reactions
The model file names no subsystems; reactions are grouped by the subsystem or pathway that their identifiers have in BiGG, VMH, KEGG or MetaCyc, so a group may be only a fragment of its pathway.

Biosynthesis of siderophore group nonribosomal peptides
1. Isochorismate pyruvate-hydrolase, EC 3.3.2.1
   H2O + Isochorismate => Pyruvate + 2,3-Dihydroxy-2,3-dihydrobenzoate  (cytosol)
   Genes: 1590_._378_._peg_._685

Limonene and pinene degradation
1. trans-2-Methyl-5-isopropylhexa-2,5-dienal dehydrogenase, EC 1.2.1.-
   H2O + NAD + trans-2-Methyl-5-isopropylhexa-2,5-dienal <=> NADH + 2 H+ + trans-2-Methyl-5-isopropylhexa-2,5-dienoic acid  (cytosol)
   Genes: 1590_._378_._peg_._1045
2. cis-2-Methyl-5-isopropylhexa-2,5-dienal dehydrogenase, EC 1.2.1.-
   H2O + NAD + cis-2-Methyl-5-isopropylhexa-2,5-dienal <=> NADH + 2 H+ + cis-2-Methyl-5-isopropylhexa-2,5-dienoic acid  (cytosol)
   Genes: 1590_._378_._peg_._1045

S-adenosyl-L-methionine cycle I
1. S-ribosylhomocysteine lyase, EC 4.4.1.21
   S-Ribosylhomocysteine => Homocysteine + 4-5-dihydroxy-2-3-pentanedione  (cytosol)
   Genes: 1590_._378_._peg_._1245

superpathway of purines degradation in plants
1. Guanosine aminohydrolase, EC 3.5.4.15
   H2O + H+ + Guanosine <=> NH3 + Xanthosine  (cytosol)
   Genes: 1590_._378_._peg_._1058

homospermidine biosynthesis
1. Spermidine:putrescine 4-aminobutyltransferase (propane-1,3-diamine-forming), EC 2.5.1.44, 2.5.1.45
   Putrescine + Spermidine <=> 1,3-Propanediamine + Homospermidine  (cytosol)
   Genes: 1590_._378_._peg_._1000

(aminomethyl)phosphonate degradation
1. diphosphate phosphohydrolase, EC 3.6.1.1
   H2O + PPi => 2 Phosphate + H+  (cytosol)
   Genes: 1590_._378_._peg_._2761

Tropane, piperidine and pyridine alkaloid biosynthesis
1. Putrescine:putrescine 4-aminobutyltransferase (ammonia-forming), EC 2.5.1.44
   2 Putrescine <=> NH3 + Homospermidine  (cytosol)
   Genes: 1590_._378_._peg_._1000

2-deoxy-D-glucose 6-phosphate degradation
1. 2-deoxy-D-gluconate 3-dehydrogenase, EC 1.1.1.125
   NAD + 2-Deoxy-D-gluconate <=> NADH + H+ + 3-Dehydro-2-deoxy-D-gluconate  (cytosol)
   Genes: 1590_._378_._peg_._1961

Inositol phosphate metabolism
1. 1D-myo-Inositol 1-phosphate phosphohydrolase, EC 3.1.3.25
   H2O + Inositol 1-phosphate => Phosphate + L-Inositol  (cytosol)
   Genes: 1590_._378_._peg_._2484
2. 1D-myo-Inositol 4-phosphate phosphohydrolase, EC 3.1.3.25
   H2O + Inositol 4-phosphate => Phosphate + L-Inositol  (cytosol)
   Genes: 1590_._378_._peg_._2484

pyruvate fermentation to opines
1. N-(D-1-carboxyethyl)-beta-alanine:NAD+ oxidoreductase (beta-alanine-forming), EC 1.5.1.26
   H2O + NAD + beta-Alanopine <=> NADH + Pyruvate + H+ + beta-Alanine  (cytosol)
   Genes: 1590_._378_._peg_._2787

2-O-alpha-mannosyl-D-glycerate degradation
1. 2-O-(6-phospho-alpha-D-mannosyl)-D-glycerate 6-phosphomannohydrolase, EC 3.2.1.170
   H2O + 2(alpha-D-Mannosyl-6-phosphate)-D-glycerate <=> H+ + Glycerate + D-mannose-6-phosphate  (cytosol)
   Genes: 1590_._378_._peg_._1945

L-proline biosynthesis II (from arginine)
1. L-Citrulline N5-carbamoyldihydrolase, EC 3.5.1.20
   H2O + 2 H+ + Citrulline <=> CO2 + NH3 + Ornithine  (cytosol)
   Genes: 1590_._378_._peg_._1044 or 1590_._378_._peg_._1937 or 1590_._378_._peg_._2064 or 1590_._378_._peg_._54

poly(ribitol phosphate) wall teichoic acid biosynthesis I (B. subtilis)
1. UDP-N-acetyl-D-mannosamine:N-acetyl-beta-D-glucosaminyldiphosphoundecaprenol beta-1,4-N-acetylmannosaminyltransferase, EC 2.4.1.187
   UDP-N-acetyl-D-mannosamine + Undecaprenyl diphospho N-acetyl-glucosamine <=> UDP + N-Acetyl-beta-D-mannosaminyl-1,4-N-acetyl-D- glucosaminyldiphosphoundecaprenol  (cytosol)
   Genes: 1590_._378_._peg_._1816

fructan biosynthesis
1. sucrose:sucrose 1'-beta-D-fructosyltransferase, EC 2.4.1.99
   2 Sucrose <=> D-Glucose + 1F-beta-D-Fructosylsucrose  (cytosol)
   Genes: 1590_._378_._peg_._1815 or 1590_._378_._peg_._891

glycerol degradation I
1. glycerol transport in/out via diffusion reversible
   Glycerol [cytosol] <=> Glycerol [extracellular]
   Genes: 1590_._378_._peg_._1300 or 1590_._378_._peg_._17 or 1590_._378_._peg_._2016 or 1590_._378_._peg_._3112 or 1590_._378_._peg_._488

citrate lyase activation
1. ATP:3'-dephospho-CoA 5-triphosphoribosyltransferase, EC 2.4.2.52, 2.7.8.25
   ATP + Dephospho-CoA <=> Adenine + 2'-(5''-triphosphoribosyl)-3'-dephospho-CoA  (cytosol)
   Genes: 1590_._378_._peg_._2933

Clavulanic acid biosynthesis
1. rxn03762, EC 2.5.1.66
   L-Arginine + Glyceraldehyde3-phosphate <=> Phosphate + H+ + L-N2-(2-Carboxyethyl)arginine  (cytosol)
   Genes: 1590_._378_._peg_._1731 or 1590_._378_._peg_._2945

Synthesis and degradation of ketone bodies
1. acetyl-CoA:acetoacetyl-CoA C-acetyltransferase (thioester-hydrolysing, carboxymethyl-forming), EC 2.3.3.10, 4.1.3.5
   H2O + Acetyl-CoA + Acetoacetyl-CoA => CoA + H+ + HMG-CoA  (cytosol)
   Genes: 1590_._378_._peg_._3355

Arachidonic acid metabolism
1. Glutathione: 15-HPETE oxidoreductase, EC 1.11.1.9
   2 GSH + 15(S)-HPETE <=> H2O + Oxidized glutathione + 15(S)-HETE  (cytosol)
   Genes: 1590_._378_._peg_._1345
2. Glutathione: 5-HPETE oxidoreductase, EC 1.11.1.9
   2 GSH + 5(S)-HPETE <=> H2O + Oxidized glutathione + 5-HETE  (cytosol)
   Genes: 1590_._378_._peg_._1345

Ether lipid metabolism
1. rxn07261, EC 2.7.8.1
   CMP + 2 H+ + Plasmenylethanolamine <=> CDPethanolamine + 1-Alkenyl-2-acylglycerol  (cytosol)
   Genes: 1590_._378_._peg_._2443
2. CDPethanolamine:1-alkyl-2-acylglycerol ethanolaminephosphotransferase, EC 2.7.8.1
   CDPethanolamine + 1-Alkyl-2-acylglycerol <=> CMP + 2 H+ + 1-Alkyl-2-acylglycerophosphoethanolamine  (cytosol)
   Genes: 1590_._378_._peg_._2443

Lipoic acid metabolism
1. ATP:lipoate adenylyltransferase, EC 2.7.7.63
   ATP + Lipoate <=> PPi + Lipoyl-AMP  (cytosol)
   Genes: 1590_._378_._peg_._926 or 1590_._378_._peg_._993

succinoglycan biosynthesis
1. UDP galactose:undecaprenyl-phosphate galactose phosphotransferase, EC 2.7.8.6
   UDP-galactose + Undecaprenylphosphate <=> UMP + alpha-D-Galactosyl-diphosphoundecaprenol  (cytosol)
   Genes: 1590_._378_._peg_._1859 or 1590_._378_._peg_._2814 or 1590_._378_._peg_._3068

Polycyclic aromatic hydrocarbon degradation
1. rxn03921, EC 1.2.1.-
   H2O + NAD + 1-Hydroxy-2-naphthaldehyde <=> NADH + 2 H+ + 1-Hydroxy-2-naphthoate  (cytosol)
   Genes: 1590_._378_._peg_._1045
2. 2-formylbenzoate:NAD+ oxidoreductase, EC 1.2.1.78
   H2O + NAD + o-Formylbenzoic acid <=> NADH + 2 H+ + Phthalate  (cytosol)
   Genes: 1590_._378_._peg_._1045

Chloroalkane and chloroalkene degradation
1. trans-3-Chloro-2-propene-1-ol:NAD+ oxidoreductase, EC 1.1.1.1
   NAD + trans-3-Chloro-2-propene-1-ol <=> NADH + H+ + 3-Chloroallyl aldehyde  (cytosol)
   Genes: 1590_._378_._peg_._142 or 1590_._378_._peg_._1432 or 1590_._378_._peg_._2234 or 1590_._378_._peg_._285 or 1590_._378_._peg_._690
2. cis-3-Chloro-2-propene-1-ol:NAD+ oxidoreductase, EC 1.1.1.1
   NAD + cis-3-Chloro-2-propene-1-ol <=> NADH + H+ + cis-3-Chloroallyl aldehyde  (cytosol)
   Genes: 1590_._378_._peg_._142 or 1590_._378_._peg_._1432 or 1590_._378_._peg_._2234 or 1590_._378_._peg_._285 or 1590_._378_._peg_._690

Flavone and flavonol biosynthesis
1. S-Adenosyl-L-methionine:5,7,4'-trihydroxyflavone 4'-O-methyltransferase, EC 2.1.1.75
   S-Adenosyl-L-methionine + Apigenin <=> S-Adenosyl-homocysteine + H+ + Acacetin  (cytosol)
   Genes: 1590_._378_._peg_._1535 or 1590_._378_._peg_._722

Butanoate metabolism
1. (R)-Acetoin racemase, EC 5.1.2.4
   ACTN <=> (S)-Acetoin  (cytosol)
   Genes: 1590_._378_._peg_._653

rubber biosynthesis
1. Farnesyl diphosphate:Isopentenyl diphosphate farnesyl cistransferase, EC 2.5.1.-
   Isopentenyldiphosphate + Farnesyldiphosphate => PPi + H+ + trans,trans,cis-Geranylgeranyl diphosphate  (cytosol)
   Genes: 1590_._378_._peg_._3341

Nitrogen metabolism
1. nitrite:NADP+ oxidoreductase, EC 1.7.1.2, 1.7.1.3
   H2O + NADP + Nitrite <=> NADPH + H+ + Nitrate  (cytosol)
   Genes: 1590_._378_._peg_._1448

sophoraflavanone G biosynthesis
1. dimethylallyl-diphosphate:leachianone-G 2''-dimethylallyltransferase, EC 2.5.1.71
   DMAPP + Leachianone G <=> PPi + H+ + Sophoraflavanone G  (cytosol)
   Genes: 1590_._378_._peg_._614

galactitol degradation
1. galactitol-1-phosphate:NAD+ oxidoreductase, EC 1.1.1.251
   NAD + Galactitol 1-phosphate <=> NADH + L-Tagatose 6-phosphate  (cytosol)
   Genes: 1590_._378_._peg_._1928

glycerol degradation V
1. Phosphoenolpyruvate:glycerone phosphotransferase, EC 2.7.1.121
   Phosphoenolpyruvate + Glycerone <=> Pyruvate + Glycerone-phosphate  (cytosol)
   Genes: 1590_._378_._peg_._1299 or 1590_._378_._peg_._1299 or 1590_._378_._peg_._1298 or (1590_._378_._peg_._1296 or 1590_._378_._peg_._1297)

Fatty Acid Degradation
1. primary_alcohol:NAD+ oxidoreductase, EC 1.1.1.1, 1.1.1.71
   NAD + 1-Alcohol <=> NADH + H+ + RCHO  (cytosol)
   Genes: 1590_._378_._peg_._142 or 1590_._378_._peg_._1432 or 1590_._378_._peg_._2234 or 1590_._378_._peg_._285 or 1590_._378_._peg_._690
2. Acetyl-CoA:acetyl-CoA C-acetyltransferase, EC 2.3.1.9
   2 Acetyl-CoA => CoA + Acetoacetyl-CoA  (cytosol)

heterolactic fermentation
1. rxn11040, EC 1.1.1.343, 1.1.1.44
   NAD + 6-Phospho-D-gluconate <=> NADH + CO2 + D-Ribulose5-phosphate  (cytosol)
   Genes: 1590_._378_._peg_._1684 or 1590_._378_._peg_._1841

ATP biosynthesis
1. F(1)-ATPase, EC 3.6.3.14, 7.1.2.2
   ADP [cytosol] + Phosphate [cytosol] + 4 H+ [extracellular] <=> H2O [cytosol] + ATP [cytosol] + 3 H+ [cytosol]
   Genes: 1590_._378_._peg_._2941 and 1590_._378_._peg_._2942 and 1590_._378_._peg_._2943 and 1590_._378_._peg_._2944

D-Alanine metabolism
1. alanine racemase, EC 5.1.1.1
   L-Alanine <=> D-Alanine  (cytosol)
   Genes: 1590_._378_._peg_._1720 or 1590_._378_._peg_._1670
2. D-AlanineD-Alanine ligase (ADP-forming), EC 6.3.2.4
   ATP + 2 D-Alanine => ADP + Phosphate + H+ + Ala-Ala  (cytosol)

Citrate cycle (TCA cycle)
1. (S)-malate hydro-lyase (fumarate-forming), EC 4.2.1.2
   L-Malate <=> H2O + Fumarate  (cytosol)
   Genes: 1590_._378_._peg_._418

Lipopolysaccharide biosynthesis
1. CTP:3-deoxy-D-manno-octulosonate cytidylyltransferase, EC 2.7.7.38
   CTP + KDO => PPi + H+ + CMP-KDO  (cytosol)
   Genes: 1590_._378_._peg_._3340

superpathway of methylglyoxal degradation
1. D-lactate dehydrogenase, EC 1.1.-.-, 1.1.2.4, 1.1.5.-
   D-Lactate + Ubiquinone-8 => Pyruvate + Ubiquinol-8  (cytosol)
   Genes: 1590_._378_._peg_._2702 or 1590_._378_._peg_._3347

aerobic respiration I (cytochrome c)
1. dihydronicotinamide adenine dinucleotide-coenzyme Q reductase, EC 1.6.5.2, 1.6.5.3, 1.6.5.9
   NADH + H+ + Ubiquinone-8 => NAD + Ubiquinol-8  (cytosol)
   Genes: 1590_._378_._peg_._1418

dibenzothiophene desulfurization
1. 2'-hydroxybiphenyl-2-sulfinate sulfohydrolase, EC 3.13.1.3
   H2O + 2'-Hydroxybiphenyl-2-sulfinate <=> Sulfite + 2-Biphenylol  (cytosol)
   Genes: 1590_._378_._peg_._1303 or 1590_._378_._peg_._1318 or 1590_._378_._peg_._1321 or 1590_._378_._peg_._175

lactose degradation II
1. 3-Ketolactose galactohydrolase, EC 3.2.1.23
   H2O + 3-Ketolactose <=> beta-D-Glucose + 3-Keto-beta-D-galactose  (cytosol)
   Genes: 1590_._378_._peg_._1990

Carotenoid biosynthesis
1. violaxanthin-neoxanthin isomerase (epoxide-opening), EC 5.3.99.9
   Violaxanthin <=> Neoxanthin  (cytosol)
   Genes: 1590_._378_._peg_._1539 or 1590_._378_._peg_._1786
2. violaxanthin-neoxanthin isomerase (epoxide-opening), EC 5.3.99.9
   9'-cis-Neoxanthin <=> 9-cis-Violaxanthin  (cytosol)
   Genes: 1590_._378_._peg_._1539 or 1590_._378_._peg_._1786

Cyanoamino acid metabolism
1. (Z)-phenylacetaldehyde-oxime hydro-lyase, EC 4.99.1.7
   (Z)-Phenylacetaldehyde oxime <=> H2O + Benzyl cyanide  (cytosol)
   Genes: 1590_._378_._peg_._1720

ophiobolin F biosynthesis
1. geranylgeranyl-diphosphate:isopentenyl-diphosphate transtransferase, EC 2.5.1.81
   Isopentenyldiphosphate + Geranylgeranyl diphosphate => PPi + H+ + pendp  (cytosol)
   Genes: (1590_._378_._peg_._374 or 1590_._378_._peg_._435) or 1590_._378_._peg_._375

Metabolism of xenobiotics by cytochrome P450
1. Trichloroethanol:NAD+ oxidoreductase, EC 1.1.1.1
   NADH + H+ + Chloral hydrate <=> H2O + NAD + Trichloroethanol  (cytosol)
   Genes: 1590_._378_._peg_._142 or 1590_._378_._peg_._1432 or 1590_._378_._peg_._2234 or 1590_._378_._peg_._285 or 1590_._378_._peg_._690

Glycosphingolipid biosynthesis - ganglio series
1. CMP-N-acetylneuraminate:alpha-N-acetylneuraminyl-2,3-beta-D-galactoside alpha-2,8-N-acetylneuraminyltransferase, EC 2.4.99.8
   CMP-N-acetylneuraminate + GM3 <=> CMP + H+ + GD3  (cytosol)
   Genes: 1590_._378_._peg_._635
2. D-Galactosyl-N-acetyl-D-galactosaminyl-(N-acetylneuraminyl)-D- galactosyl-D-glucosylceramide galactohydrolase, EC 3.2.1.23
   H2O + GM1 <=> Galactose + GM2  (cytosol)
   Genes: 1590_._378_._peg_._1990

Benzoate degradation
1. 4-Carboxymuconolactone carboxy-lyase, EC 4.1.1.44
   H+ + 4-Carboxymuconolactone => CO2 + 3-oxoadipate-enol-lactone  (cytosol)
   Genes: 1590_._378_._peg_._1557 or 1590_._378_._peg_._2253
2. 4-hydroxybenzoate,NADH:oxygen oxidoreductase (1-hydroxylating, decarboxylating), EC 1.14.13.64
   H2O + NAD + CO2 + Quinol => NADH + O2 + 2 H+ + 4-Hydroxybenzoate  (cytosol)

L-methionine salvage from L-homocysteine
1. S-methylmethionine homocysteine transmethylase, EC 2.1.1.10
   Homocysteine + S-Methyl-L-methionine <=> 2 L-Methionine + H+  (cytosol)
   Genes: 1590_._378_._peg_._2417

Zeatin biosynthesis
1. 2-Isopentenyl-diphosphate:ATP delta2-isopentenyltransferase, EC 2.5.1.-, 2.5.1.112
   ATP + DMAPP <=> PPi + H+ + Isopentenyl-ATP  (cytosol)
   Genes: 1590_._378_._peg_._2526
2. 2-Isopentenyl-diphosphate:ADP delta2-isopentenyltransferase, EC 2.5.1.-, 2.5.1.112
   ADP + DMAPP <=> PPi + H+ + Isopentenyl-ADP  (cytosol)
   Genes: 1590_._378_._peg_._2526

vicianin bioactivation
1. rxn02604, EC 3.2.1.119
   Mandelonitrile + Vicianose <=> H2O + (R)-Vicianin  (cytosol)
   Genes: 1590_._378_._peg_._178 or 1590_._378_._peg_._182

L-lysine biosynthesis V
1. rxn04658, EC 1.2.1.-
   NADPH + H+ + N2-Acetyl-L-aminoadipyl-delta-phosphate => NADP + Phosphate + N2-Acetyl-L-aminoadipate semialdehyde  (cytosol)
   Genes: 1590_._378_._peg_._1045

Sesquiterpenoid and triterpenoid biosynthesis
1. (2E,6E)-farnesyl-diphosphate lyase [(3E,6E)-alpha-farnesene-forming], EC 4.2.3.46
   Farnesyldiphosphate <=> PPi + H+ + alpha-Farnesene  (cytosol)
   Genes: 1590_._378_._peg_._3327

Drug metabolism - other enzymes
1. 5-fluorouridine monophosphate:diphosphate phospho-alpha-D-ribosyl-transferase, EC 2.4.2.10
   PRPP + 5-FU <=> PPi + 5-Fluorouridine monophosphate  (cytosol)
   Genes: 1590_._378_._peg_._935
2. 5'-deoxy-5-fluorocytidine aminohydrolase, EC 3.5.4.5
   H2O + H+ + 5'-Deoxy-5-fluorocytidine <=> NH3 + Doxifluridine  (cytosol)
   Genes: 1590_._378_._peg_._632

Styrene degradation
1. AMID5, EC 3.5.1.4
   H2O + Acrylamide => NH3 + Acrylate  (cytosol)
   Genes: 1590_._378_._peg_._3180

C5-Branched dibasic acid metabolism
1. methyloxaloacetate carboxy-lyase (2-oxobutanoate-forming), EC 4.1.1.3
   CO2 + 2-Oxobutyrate <=> H+ + Methyloxaloacetate  (cytosol)
   Genes: 1590_._378_._peg_._754

Tyrosine metabolism
1. 4-Hydroxyphenylpyruvate:oxygen oxidoreductase (decarboxylating), EC 1.2.3.13
   O2 + 2 p-hydroxyphenylpyruvate <=> 2 CO2 + 2 4-Hydroxyphenylacetate  (cytosol)
   Genes: 1590_._378_._peg_._1004 or 1590_._378_._peg_._204 or 1590_._378_._peg_._206 or 1590_._378_._peg_._2720 or 1590_._378_._peg_._2722
2. 3,4-Dihydroxyphenylethyleneglycol:NAD+ oxidoreductase, EC 1.1.1.1
   NAD + 3,4-Dihydroxyphenylethyleneglycol <=> NADH + H+ + 3,4-Dihydroxymandelaldehyde  (cytosol)
   Genes: 1590_._378_._peg_._142 or 1590_._378_._peg_._1432 or 1590_._378_._peg_._2234 or 1590_._378_._peg_._285 or 1590_._378_._peg_._690

sedoheptulose bisphosphate bypass
1. ATP:Sedoheptulose 7-phosphate 1-phosphotransferase, EC 2.7.1.11
   ATP + Sedoheptulose7-phosphate <=> ADP + H+ + Sedoheptulose 1,7-bisphosphate  (cytosol)
   Genes: 1590_._378_._peg_._3014 or (1590_._378_._peg_._2393 or 1590_._378_._peg_._333)

pentose phosphate pathway (oxidative branch) I
1. D-glucose-6-phosphate:NADP+ 1-oxidoreductase, EC 1.1.1.363, 1.1.1.49
   NADP + D-glucose-6-phosphate <=> NADPH + H+ + 6-phospho-D-glucono-1-5-lactone  (cytosol)
   Genes: 1590_._378_._peg_._968

superpathway of pentose and pentitol degradation
1. D-Arabinonate hydro-lyase, EC 4.2.1.5
   D-Arabinonate <=> H2O + 2-Dehydro-3-deoxy-D-xylonate  (cytosol)
   Genes: 1590_._378_._peg_._1274

enterobacterial common antigen biosynthesis
1. UDP-N-acetyl-D-glucosamine:undecaprenyl-phosphate N-acetyl-D-glucosamine phosphotransferase, EC 2.7.8.33
   UDP-N-acetylglucosamine + Undecaprenylphosphate => UMP + Undecaprenyl diphospho N-acetyl-glucosamine  (cytosol)

L-isoleucine degradation I
1. (S)-3-methyl-2-oxopentanoate:NAD+ 2-oxidoreductase (CoA-methylbutanoylating), EC 1.2.1.-, 1.2.1.25
   NAD + CoA + 3MOP => NADH + CO2 + 2-Methylbutyryl-CoA  (cytosol)

superpathway of ergosterol biosynthesis I
1. Squalene synthase, EC 2.5.1.21
   NADP + 2 PPi + H+ + Supraene => NADPH + 2 Farnesyldiphosphate  (cytosol)

L-leucine degradation I
1. 4-methyl-2-oxopentanoate:NAD+ oxidoreductase (CoA-mehtylpropanoylating), EC 1.2.1.25
   NAD + CoA + 4MOP => NADH + CO2 + Isovaleryl-CoA  (cytosol)